MetaCyc:4-aminobenzoate biosynthesis I in an organism or community that the file does not name
Subsystem of Model Exported from COBRA Toolbox (emilpaulitz/PCM), a genome-scale metabolic model of an organism or community that the file does not name. It holds 5 reactions and 6 genes.

reaction | equation | compartment | EC | gene rule | PMID
R01716: chorismate:L-glutamine aminotransferase; 2.6.1.85 | Glutamine + H+, proton + Chorismate → Glutamate + 4-Amino-4-deoxychorismate | chloroplast | 2.6.1.85 | ATCol_0_2G33890 | -
R05553_EXP_1: 4-amino-4-deoxychorismate pyruvate-lyase; 4.1.3.38 | 4-Amino-4-deoxychorismate → Pyruvate + H+, proton + 4-Aminobenzoate; p-ABA | chloroplast | 4.1.3.38 | ATCol_0_1G32450 and At2g29690 and At3g55870 | -
R05553_EXP_2: 4-amino-4-deoxychorismate pyruvate-lyase; 4.1.3.38 | 4-Amino-4-deoxychorismate → Pyruvate + H+, proton + 4-Aminobenzoate; p-ABA | chloroplast | 4.1.3.38 | ATCol_0_1G32450 and At2g29690 and At5g05730 | -
R05553_EXP_3: 4-amino-4-deoxychorismate pyruvate-lyase; 4.1.3.38 | 4-Amino-4-deoxychorismate → Pyruvate + H+, proton + 4-Aminobenzoate; p-ABA | chloroplast | 4.1.3.38 | ATCol_0_5G55140 and At2g29690 and At3g55870 | -
R05553_EXP_4: 4-amino-4-deoxychorismate pyruvate-lyase; 4.1.3.38 | 4-Amino-4-deoxychorismate → Pyruvate + H+, proton + 4-Aminobenzoate; p-ABA | chloroplast | 4.1.3.38 | ATCol_0_5G55140 and At2g29690 and At5g05730 | -

Genes: ATCol_0_2G33890, ATCol_0_1G32450, At2g29690, At3g55870, At5g05730, ATCol_0_5G55140